Pathway: O-Antigen nucleotide sugar biosynthesis - Campylobacter sp. GTC17093
KEGG pathway camq00541
Organism: Campylobacter sp. GTC17093
Derived from the reference map by orthology, which does not show that the pathway is active here.
Only part of this genome's gene assignments is listed here.
Class: Metabolism > Glycan biosynthesis and metabolism

## Reactions
* N-Acetyl-alpha-D-glucosamine 1-phosphate => UDP-N-acetyl-alpha-D-glucosamine. UTP + N-Acetyl-alpha-D-glucosamine 1-phosphate <=> Diphosphate + UDP-N-acetyl-alpha-D-glucosamine (R00416, EC 2.7.7.23). Catalysed by bifunctional UDP-N-acetylglucosamine pyrophosphorylase / glucosamine-1-phosphate N-acetyltransferase: glmU (GTC17093_15620).
